Phenylalanine, tyrosine and tryptophan biosynthesis in Klebsiella aerogenes
Subsystem of Klebsiella_aerogenes_MODEL (pavan-kumar-s/community_modelling), a genome-scale metabolic model of Klebsiella aerogenes. It holds 25 reactions and 22 genes.
The model file names no subsystems; reactions are grouped by the subsystem or pathway that their identifiers have in BiGG, VMH, KEGG or MetaCyc, so a group may be only a fragment of its pathway.

reaction | equation | compartment | EC | gene rule | PMID
ATP:shikimate 3-phosphotransferase | ATP + Shikimate => ADP + H+ + 3-phosphoshikimate | cytosol | 2.7.1.71 | Klebsiella_aerogenes.CDS.2410 or Klebsiella_aerogenes.CDS.3664 | -
Phosphoenolpyruvate:3-phosphoshikimate 5-O-(1-carboxyvinyl)-transferase | Phosphoenolpyruvate + 3-phosphoshikimate <=> Phosphate + 5-O--1-Carboxyvinyl-3-phosphoshikimate | cytosol | 2.5.1.19 | Klebsiella_aerogenes.CDS.1536 or Klebsiella_aerogenes.CDS.4164 | -
5-O-(1-Carboxyvinyl)-3-phosphoshikimate phosphate-lyase (chorismate-forming) | 5-O--1-Carboxyvinyl-3-phosphoshikimate => Phosphate + Chorismate | cytosol | 4.2.3.5 | Klebsiella_aerogenes.CDS.30 | -
Chorismate pyruvate-lyase (amino-accepting) | L-Glutamine + Chorismate => Pyruvate + L-Glutamate + H+ + Anthranilate | cytosol | 4.1.3.27 | Klebsiella_aerogenes.CDS.601 and Klebsiella_aerogenes.CDS.600 | -
N-(5-Phospho-D-ribosyl)anthranilate:pyrophosphate phosphoribosyl-transferase | Anthranilate + PRPP => PPi + H+ + N-5-phosphoribosyl-anthranilate | cytosol | 2.4.2.18 | Klebsiella_aerogenes.CDS.600 | -
N-(5-Phospho-beta-D-ribosyl)anthranilate ketol-isomerase | N-5-phosphoribosyl-anthranilate <=> 1-(2-carboxyphenylamino)-1-deoxyribulose 5-phosphate | cytosol | 5.3.1.24 | Klebsiella_aerogenes.CDS.599 | -
1-(2-Carboxyphenylamino)-1-deoxy-D-ribulose-5-phosphate carboxy-lyase(cyclizing) | H+ + 1-(2-carboxyphenylamino)-1-deoxyribulose 5-phosphate => H2O + CO2 + Indoleglycerol phosphate | cytosol | 4.1.1.48 | Klebsiella_aerogenes.CDS.599 | -
(1S,2R)-1-C-(indol-3-yl)glycerol 3-phosphate D-glyceraldehyde-3-phosphate-lyase | Indoleglycerol phosphate <=> Glyceraldehyde3-phosphate + indol | cytosol | 4.1.2.8, 4.2.1.20 | Klebsiella_aerogenes.CDS.597 and Klebsiella_aerogenes.CDS.598 | -
L-serine hydro-lyase (adding indole; L-tryptophan-forming) | L-Serine + indol => H2O + L-Tryptophan | cytosol | 4.2.1.122, 4.2.1.20 | Klebsiella_aerogenes.CDS.597 and Klebsiella_aerogenes.CDS.598 | -
Chorismate pyruvatemutase | Chorismate => Prephenate | cytosol | 5.4.99.5 | (Klebsiella_aerogenes.CDS.1534 and Klebsiella_aerogenes.CDS.1536) or (Klebsiella_aerogenes.CDS.1534 and Klebsiella_aerogenes.CDS.1584) | -
Prephenate:NAD+ oxidoreductase(decarboxylating) | NAD + Prephenate => NADH + CO2 + p-hydroxyphenylpyruvate | cytosol | 1.3.1.12 | Klebsiella_aerogenes.CDS.1536 or Klebsiella_aerogenes.CDS.4164 | -
Prephenate:NADP+ oxidoreductase(decarboxylating) | NADP + Prephenate => NADPH + CO2 + p-hydroxyphenylpyruvate | cytosol | 1.3.1.13 | Klebsiella_aerogenes.CDS.1536 | -
prephenate hydro-lyase (decarboxylating; phenylpyruvate-forming) | H+ + Prephenate => H2O + CO2 + Phenylpyruvate | cytosol | 4.2.1.51, 4.2.1.91 | (Klebsiella_aerogenes.CDS.1534 and Klebsiella_aerogenes.CDS.1536) or (Klebsiella_aerogenes.CDS.1534 and Klebsiella_aerogenes.CDS.1584) | -
chorismate pyruvate-lyase (amino-accepting; anthranilate-forming) | NH3 + Chorismate => H2O + Pyruvate + H+ + Anthranilate | cytosol | 4.1.3.27 | Klebsiella_aerogenes.CDS.601 and Klebsiella_aerogenes.CDS.600 | -
Shikimate:pyrroloquinoline-quinone 3-oxidoreductase | Pyrroloquinoline-quinone + Shikimate <=> PQQH2 + 3-Dehydroshikimate | cytosol | 1.1.5.8, 1.1.99.25 | Klebsiella_aerogenes.CDS.820 and Klebsiella_aerogenes.CDS.1380 | -
Shikimate:NADP+ 3-oxidoreductase | NADP + Shikimate <=> NADPH + H+ + 3-Dehydroshikimate | cytosol | 1.1.1.282, 1.1.1.25 | Klebsiella_aerogenes.CDS.2998 or Klebsiella_aerogenes.CDS.1449 | -
shikimate:NAD+ 3-oxidoreductase | NAD + Shikimate <=> NADH + H+ + 3-Dehydroshikimate | cytosol | 1.1.1.282, 1.1.1.- | Klebsiella_aerogenes.CDS.2998 | -
L-quinate:NAD+ 3-oxidoreductase | NAD + Quinate <=> NADH + H+ + 5-Dehydroquinate | cytosol | 1.1.1.282, 1.1.1.24 | Klebsiella_aerogenes.CDS.2998 | -
3-Dehydroquinate hydro-lyase | 5-Dehydroquinate => H2O + 3-Dehydroshikimate | cytosol | 4.2.1.10 | Klebsiella_aerogenes.CDS.2996 or Klebsiella_aerogenes.CDS.2280 | -
L-quinate:NADP+ 3-oxidoreductase | NADP + Quinate <=> NADPH + H+ + 5-Dehydroquinate | cytosol | 1.1.1.282 | Klebsiella_aerogenes.CDS.2998 | -
L-arogenate hydro-lyase (decarboxylating; L-phenylalanine-forming) | H+ + Pretyrosine => H2O + CO2 + L-Phenylalanine | cytosol | 4.2.1.51, 4.2.1.91 | Klebsiella_aerogenes.CDS.1584 | -
Phosphoenolpyruvate:D-erythrose-4-phosphate C-(1-carboxyvinyl)transferase (phosphate hydrolysing, 2-carboxy-2-oxoethyl-forming) | H2O + Phosphoenolpyruvate + D-Erythrose4-phosphate => Phosphate + DAHP | cytosol | 4.1.2.15, 2.5.1.54 | Klebsiella_aerogenes.CDS.3986 and Klebsiella_aerogenes.CDS.1537 and Klebsiella_aerogenes.CDS.1475 | -
2-Dehydro-3-deoxy-D-arabino-heptonate 7-phosphate phosphate-lyase (cyclyzing) | DAHP => Phosphate + 5-Dehydroquinate | cytosol | 4.2.3.4 | Klebsiella_aerogenes.CDS.3665 | -
Quinate:pyrroloquinoline-quinone 3-oxidoreductase | Pyrroloquinoline-quinone + Quinate => 5-Dehydroquinate + PQQH2 | cytosol | 1.1.5.8, 1.1.99.25 | Klebsiella_aerogenes.CDS.820 and Klebsiella_aerogenes.CDS.1380 | -
L-arogenate:NAD+ oxidoreductase | NAD + Pretyrosine => NADH + CO2 + L-Tyrosine | cytosol | 1.3.1.43, 1.3.1.79 | Klebsiella_aerogenes.CDS.1536 | -